P. pastoris model iMT1026 v3 (edkerk/pcSecYeastSpecies): Propanoate metabolism
Organism: Komagataella phaffii GS115
6 reactions and 3 genes.

1. 2-Hydroxybutyrate:NAD+ oxidoreductase (2HBO), EC 1.1.1.27
   NAD+ + 2-Hydroxybutyrate <-> H+ + NADH + 2-Oxobutanoate  (cytosol)

2. Acetoacetyl-CoA:acetate CoA-transferase (AACOAT), EC 6.2.1.16
   ATP + CoA + Acetoacetate <-> Diphosphate + AMP + Acetoacetyl-CoA  (mitochondria)

3. 2-methylisocitrate dehydratase (MICITDm), EC 4.2.1.99
   methylisocitrate <-> H2O + (Z)-But-2-ene-1,2,3-tricarboxylate  (mitochondria)

4. methylisocitrate lyase (MCITL2m), EC 4.1.3.30
   methylisocitrate -> Pyruvate + Succinate  (mitochondria)
   Genes: PAS_chr1-4_0338

5. 2-methylcitrate synthase (MCITSm), EC 2.3.3.5
   H2O + Oxaloacetate + Propanoyl-CoA -> H+ + CoA + 2-Methylcitrate  (mitochondria)
   Genes: PAS_chr1-1_0475

6. 2-methylcitrate dehydratase (MCITD), EC 4.2.1.79
   2-Methylcitrate -> H2O + (Z)-But-2-ene-1,2,3-tricarboxylate  (mitochondria)
   Genes: PAS_chr3_0510